One subsystem of AspWSBS2006 (maureencarey/paradigm), a genome-scale metabolic model of an organism or community that the file does not name: 3 reactions and 1 gene.
The model file names no subsystems; reactions are grouped by the subsystem or pathway that their identifiers have in BiGG, VMH, KEGG or MetaCyc, so a group may be only a fragment of its pathway.

reaction | equation | compartment | EC | gene rule | PMID
Dihydrofolate:NAD+ oxidoreductase | Folate + H+ + NADH → 7,8-Dihydrofolate + NAD+ | cytosol | 1.5.1.3 | A8A55_0867-t41_1-p1 | -
5,6,7,8-Tetrahydrofolate:NAD+ oxidoreductase | Folate + 2 H+ + 2 NADH → 2 NAD+ + 5,6,7,8-Tetrahydrofolate | cytosol | 1.5.1.3 | A8A55_0867-t41_1-p1 | -
5,6,7,8-Tetrahydrofolate:NADP+ oxidoreductase | Folate + 2 H+ + 2 NADPH → 2 NADP+ + 5,6,7,8-Tetrahydrofolate | cytosol | 1.5.1.3 | A8A55_0867-t41_1-p1 | -

Subsystem: Folate biosynthesis